One subsystem of Model Exported from COBRA Toolbox (hongzhonglu/yeast_GEM_multi_omics_analysis), a genome-scale metabolic model of Saccharomyces cerevisiae S288C: 110 reactions and 25 genes.

- 3-hexaprenyl-4,5-dihydroxybenzoic acid (s_0212) ⇌ 3-hexaprenyl-4,5-dihydroxybenzoic acid (s_0213) in the cytoplasm. 3-hexaprenyl-4,5-dihydroxybenzoate transport, no gene assigned.
- ADP (s_0394) + ATP (s_0437) ⇌ ADP (s_0397) + ATP (s_0434) in the cytoplasm. ADP/ATP transporter, encoded by PET9 [YBL030C] or AAC3 [YBR085W] or AAC1 [YMR056C].
- L-aspartate (s_0975) + L-glutamate (s_0991) → L-aspartate (s_0973) + L-glutamate (s_0993) in the cytoplasm. aspartate-glutamate transporter, encoded by AGC1 [YPR021C].
- CoA (s_0529) → CoA (s_0532) in the cytoplasm. coenzyme A transport, encoded by LEU5 [YHR002W].
- (R)-lactate (s_0025) + H+ (s_0794) → (R)-lactate (s_0027) + H+ (s_0799) in the cytoplasm. D-lactate transport, no gene assigned.
- (R)-lactate (s_0025) + pyruvate (s_1401) ⇌ (R)-lactate (s_0027) + pyruvate (s_1399) in the cytoplasm. D-lactate/pyruvate antiport, no gene assigned.
- H+ (s_0794) + pyruvate (s_1399) → H+ (s_0799) + pyruvate (s_1401) in the cytoplasm. pyruvate transport, encoded by (MPC1 [YGL080W] and MPC3 [YGR243W]) or (MPC1 [YGL080W] and MPC2 [YHR162W]).
- iron(2+) (s_0924) → iron(2+) (s_0926) in the cytoplasm. iron (II) transport, encoded by MRS3 [YJL133W] or MRS4 [YKR052C].
- isopentenyl diphosphate (s_0943) ⇌ isopentenyl diphosphate (s_0945) in the cytoplasm. isopentenyl diphosphate transport, no gene assigned.
- L-glutamate (s_0991) → L-glutamate (s_0993) in the cytoplasm. L-glutamate transport, encoded by AGC1 [YPR021C].
- H+ (s_0794) + ornithine (s_1268) → H+ (s_0799) + ornithine (s_1266) in the cytoplasm. ornithine transport, encoded by ORT1 [YOR130C].
- H+ (s_0794) + oxaloacetate (s_1271) → H+ (s_0799) + oxaloacetate (s_1273) in the cytoplasm. oxaloacetate transport, encoded by OAC1 [YKL120W].
- pentaprenyl diphosphate (s_1311) ⇌ pentaprenyl diphosphate (s_1313) in the cytoplasm. pentaprenyl diphosphate transport, no gene assigned.
- H+ (s_0794) + phosphate (s_1322) → H+ (s_0799) + phosphate (s_1326) in the cytoplasm. phosphate transport, encoded by PIC2 [YER053C] or MIR1 [YJR077C].
- S-adenosyl-L-methionine (s_1416) ⇌ S-adenosyl-L-methionine (s_1419) in the cytoplasm. S-adenosyl-L-methionine transport, encoded by PET8 [YNL003C].
- phosphate (s_1326) + succinate (s_1458) → phosphate (s_1322) + succinate (s_1460) in the cytoplasm. succinate transport, encoded by DIC1 [YLR348C].
- fumarate (s_0727) + succinate (s_1458) → fumarate (s_0725) + succinate (s_1460) in the cytoplasm. succinate-fumarate transport, encoded by SFC1 [YJR095W].
- 7-phospho-2-dehydro-3-deoxy-D-arabino-heptonic acid (s_0349) ⇌ 7-phospho-2-dehydro-3-deoxy-D-arabino-heptonic acid (s_0350) in the cytoplasm. 2-dehydro-3-deoxy-D-arabino-heptonate7-phohsphate transport, no gene assigned.
- 2-dehydropantoate (s_0149) ⇌ 2-dehydropantoate (s_0150) in the cytoplasm. 2-dehydropantoate transport, no gene assigned.
- 2-isopropylmalate (s_0162) ⇌ 2-isopropylmalate (s_0164) in the cytoplasm. 2-isopropylmalate transport, encoded by OAC1 [YKL120W].
- 2-methylbutanol (s_0169) ⇌ 2-methylbutanol (s_0171) in the cytoplasm. 2-methyl-1-butanol transport, no gene assigned.
- 2-methylbutanal (s_0166) ⇌ 2-methylbutanal (s_0168) in the cytoplasm. 2-methylbutanal transport, no gene assigned.
- isobutyraldehyde (s_0937) ⇌ isobutyraldehyde (s_0939) in the cytoplasm. 2-methylpropanal transport, no gene assigned.
- 2-oxobutanoate (s_0178) ⇌ 2-oxobutanoate (s_0179) in the cytoplasm. 2-oxobutanoate transporter, encoded by AQR1 [YNL065W] or JEN1 [YKL217W].
- 2-phenylethanol (s_0187) ⇌ 2-phenylethanol (s_0185) in the cytoplasm. 2-phenylethanol transport, no gene assigned.
- (2S)-2-isopropyl-3-oxosuccinate (s_0010) ⇌ (2S)-2-isopropyl-3-oxosuccinate (s_0011) in the cytoplasm. 3-carboxy-4-methyl-2-oxopentanoate transport, no gene assigned.
- (S)-3-methyl-2-oxopentanoate (s_0056) ⇌ (S)-3-methyl-2-oxopentanoate (s_0060) in the cytoplasm. 3-methyl-2-oxopentanoate transport, no gene assigned.
- 3-methylbutanal (s_0234) ⇌ 3-methylbutanal (s_0236) in the cytoplasm. 3-methylbutanal transport, no gene assigned. MetaNetX ID curated (PR #220)
- 3-hexaprenyl-4-hydroxybenzoic acid (s_0215) ⇌ 3-hexaprenyl-4-hydroxybenzoic acid (s_0216) in the cytoplasm. 3-octaprenyl-4-hydroxybenzoate transport, no gene assigned.
- 4-aminobenzoate (s_0271) ⇌ 4-aminobenzoate (s_0273) in the cytoplasm. 4-aminobenzoate transport, no gene assigned.
- 4-aminobutanal (s_0274) ⇌ 4-aminobutanal (s_0275) in the cytoplasm. 4-aminobutanal transport, no gene assigned.
- gamma-aminobutyrate (s_0734) ⇌ gamma-aminobutyrate (s_0738) in the cytoplasm. 4-aminobutyrate transport, no gene assigned.
- 4-hydroxy-2-oxoglutarate (s_0282) ⇌ 4-hydroxy-2-oxoglutarate (s_0283) in the cytoplasm. 4-hydroxy-2-oxoglutarate transport, no gene assigned.
- 4-hydroxybenzoate (s_0286) ⇌ 4-hydroxybenzoate (s_0287) in the cytoplasm. 4-hydroxybenzoate transport, no gene assigned.
- 5-aminolevulinate (s_0315) ⇌ 5-aminolevulinate (s_0317) in the cytoplasm. 5-aminolevulinate transport, no gene assigned.
- acetaldehyde (s_0361) ⇌ acetaldehyde (s_0359) in the cytoplasm. acetaldehyde transport, no gene assigned.
- adenine (s_0383) ⇌ adenine (s_0385) in the cytoplasm. adenine transport, no gene assigned.
- L-asparagine (s_0969) → L-asparagine (s_0971) in the cytoplasm. asparagine transport, encoded by GNP1 [YDR508C].
- CO2 (s_0456) ⇌ CO2 (s_0460) in the cytoplasm. CO2 transport, no gene assigned.
- D-erythrose 4-phosphate (s_0551) ⇌ D-erythrose 4-phosphate (s_0552) in the cytoplasm. D-erythrose 4-phosphate transport, no gene assigned.
- 7,8-dihydroneopterin (s_0343) ⇌ 7,8-dihydroneopterin (s_0344) in the cytoplasm. dhnpt transport, no gene assigned.
- dihydrofolic acid (s_0625) ⇌ dihydrofolic acid (s_0626) in the cytoplasm. dihydrofolate transport, no gene assigned.
- 7,8-dihydropteroate (s_0347) ⇌ 7,8-dihydropteroate (s_0348) in the cytoplasm. dihydropteroate transport, no gene assigned. MetaNetX ID curated (PR #220)
- dihydroxyacetone phosphate (s_0632) ⇌ dihydroxyacetone phosphate (s_0629) in the cytoplasm. dihydroxyacetone phosphate transport, no gene assigned.
- ethanol (s_0680) ⇌ ethanol (s_0682) in the cytoplasm. ethanol transport, mitochondrial, no gene assigned.
- farnesyl diphosphate (s_0190) ⇌ farnesyl diphosphate (s_0191) in the cytoplasm. farnesyl diphosphate transport, no gene assigned.
- formate (s_0724) → formate (s_0722) in the cytoplasm. formate transport, no gene assigned.
- glycerol 3-phosphate (s_0767) ⇌ glycerol 3-phosphate (s_0770) in the cytoplasm. glycerol-3-phosphate shuttle, no gene assigned.
- L-glycine (s_1003) ⇌ L-glycine (s_1005) in the cytoplasm. glycine transport, encoded by YMC1 [YPR058W].
- glycolaldehyde (s_0775) ⇌ glycolaldehyde (s_0777) in the cytoplasm. glycoaldehyde transport, no gene assigned.
- guanine (s_0787) ⇌ guanine (s_0789) in the cytoplasm. guanine transport, no gene assigned.
- guanosine (s_0790) → guanosine (s_0792) in the cytoplasm. guanosine transport, no gene assigned.
- 3-hydroxy-3-methylglutaryl-CoA (s_0218) ⇌ 3-hydroxy-3-methylglutaryl-CoA (s_0221) in the cytoplasm. hydroxymethylglutaryl-CoA transport, no gene assigned.
- indol-3-ylacetaldehyde (s_0850) ⇌ indol-3-ylacetaldehyde (s_0852) in the cytoplasm. indole-3-acetaldehyde transport, no gene assigned.
- indole-3-acetate (s_0853) ⇌ indole-3-acetate (s_0854) in the cytoplasm. indole-3-acetate transport, no gene assigned.
- isoamylol (s_0929) ⇌ isoamylol (s_0931) in the cytoplasm. isoamyl alcohol transport, no gene assigned.
- isobutanol (s_0932) ⇌ isobutanol (s_0934) in the cytoplasm. isobutyl alcohol transport, no gene assigned.
- L-alanine (s_0957) → L-alanine (s_0955) in the cytoplasm. L-alanine transport, no gene assigned.
- erythro-4-hydroxy-L-glutamic acid (s_0677) ⇌ erythro-4-hydroxy-L-glutamic acid (s_0678) in the cytoplasm. L-erythro-4-hydroxyglutamate transport, no gene assigned.
- L-isoleucine (s_1018) → L-isoleucine (s_1016) in the cytoplasm. L-isoleucine transport, no gene assigned.
- L-proline (s_1035) ⇌ L-proline (s_1037) in the cytoplasm. L-proline transport, no gene assigned.
- L-methionine (s_1031) → L-methionine (s_1029) in the cytoplasm. methionine transport, encoded by GNP1 [YDR508C].
- ammonium (s_0419) ⇌ ammonium (s_0421) in the cytoplasm. NH3 transport, no gene assigned.
- oxygen (s_1275) ⇌ oxygen (s_1278) in the cytoplasm. O2 transport, no gene assigned.
- pantetheine 4'-phosphate (s_1307) ⇌ pantetheine 4'-phosphate (s_1308) in the cytoplasm. panthetheine 4'-phosphate transport, no gene assigned.
- phenylacetaldehyde (s_1318) ⇌ phenylacetaldehyde (s_1320) in the cytoplasm. phenylacetaldehyde transport, no gene assigned.
- L-phenylalanine (s_1032) → L-phenylalanine (s_1034) in the cytoplasm. phenylalanine transport, no gene assigned.
- protoporphyrinogen (s_1384) ⇌ protoporphyrinogen (s_1385) in the cytoplasm. protoporphyrinogen IX transport, no gene assigned.
- PRPP (s_1386) ⇌ PRPP (s_1387) in the cytoplasm. PRPP transport, no gene assigned.
- diphosphate (s_0633) ⇌ diphosphate (s_0636) in the cytoplasm. pyrophosphate transport, no gene assigned.
- quinolinate (s_1403) ⇌ quinolinate (s_1404) in the cytoplasm. quinolinate transport, no gene assigned.
- riboflavin (s_1405) → riboflavin (s_1407) in the cytoplasm. riboflavin transport, no gene assigned.
- S-adenosyl-L-homocysteine (s_1413) ⇌ S-adenosyl-L-homocysteine (s_1415) in the cytoplasm. S-adenosyl-L-homocysteine transport, no gene assigned.
- L-serine (s_1039) ⇌ L-serine (s_1042) in the cytoplasm. serine transport, encoded by GNP1 [YDR508C].
- L-threonine (s_1045) → L-threonine (s_1047) in the cytoplasm. threonine transport, encoded by GNP1 [YDR508C].
- L-tryptophan (s_1048) → L-tryptophan (s_1050) in the cytoplasm. tryptophan transport, no gene assigned.
- tryptophol (s_1529) ⇌ tryptophol (s_1531) in the cytoplasm. tryptophol transport, no gene assigned.
- L-tyrosine (s_1051) → L-tyrosine (s_1053) in the cytoplasm. tyrosine transport, no gene assigned.
- L-valine (s_1056) ⇌ L-valine (s_1058) in the cytoplasm. valine transport, no gene assigned.
- H2O (s_0803) ⇌ H2O (s_0807) in the cytoplasm. water diffusion, no gene assigned.
- H+ (s_0794) → H+ (s_0799) in the cytoplasm. proton leak, no gene assigned.
- heme a (s_0811) ⇌ heme a (s_3714) in the cytoplasm. heme a transport, no gene assigned.
- N-acetyl-L-glutamate (s_4173) ⇌ N-acetyl-L-glutamate (s_1192) in the cytoplasm. N-acetyl-L-glutamate transport, no gene assigned. added after the Biolog update (PR #149); N-acetyl-L-glutamate_N Source
- H+ (s_0794) + nicotinate (s_1219) ⇌ H+ (s_0799) + nicotinate (s_1221) in the cytoplasm. nicotinate transport, no gene assigned.
- ATP + H2O + propionyl-CoA → ADP + H+ + phosphate + propionyl-CoA in the cytoplasm. propionyl-CoA transport, no gene assigned. added after Gapfilling (PR #185); unknown transporter
- oleate (s_1260) ⇌ oleate (s_3677) in the cytoplasm. oleate transport, no gene assigned.
- L-glutamine (s_0999) ⇌ L-glutamine (s_3755) in the cytoplasm. L-glutamine transport, no gene assigned.
- O-acetyl-L-serine (s_1234) ⇌ O-acetyl-L-serine (s_3905) in the cytoplasm. O-acetyl-L-serine transport, no gene assigned.
- hydrogen sulfide (s_0841) ⇌ hydrogen sulfide (s_3906) in the cytoplasm. hydrogen sulfide transport, no gene assigned.
- H+ (s_0794) + L-cysteinylglycine (s_0983) ⇌ H+ (s_0799) + L-cysteinylglycine (s_3925) in the cytoplasm. L-cysteinylglycine transport, no gene assigned.
- thiosulfate (s_4113) ⇌ thiosulfate (s_4010) in the cytoplasm. thiosulfate transport, no gene assigned.
- sulphite (s_1469) ⇌ sulphite (s_4011) in the cytoplasm. sulphite transport, no gene assigned.
- ethyl hexanoate (s_4212) ⇌ ethyl hexanoate (s_4221) in the cytoplasm. ethyl hexanoate transport, mitochondrial, no gene assigned. added for FA ester pathways (PR #190)
- ethyl octanoate (s_4214) ⇌ ethyl octanoate (s_4222) in the cytoplasm. ethyl octanoate transport, mitochondrial, no gene assigned. added for FA ester pathways (PR #190)
- ethyl butanoate (s_4216) ⇌ ethyl butanoate (s_4223) in the cytoplasm. ethyl butanoate transport, mitochondrial, no gene assigned. added for FA ester pathways (PR #190)
- hexyl acetate (s_4218) → hexyl acetate (s_4224) in the cytoplasm. hexyl acetate transport, mitochondrial, no gene assigned. added for FA ester pathways (PR #190)
- ethyl decanoate (s_4220) → ethyl decanoate (s_4225) in the cytoplasm. ethyl decanoate transport, mitochondrial, no gene assigned. added for FA ester pathways (PR #190)
- ethyl acetate (s_4231) → ethyl acetate (s_0685) in the cytoplasm. ethyl acetate transport, mitochondrial, no gene assigned. added for FA ester pathways (PR #190)
- propanol (s_4235) ⇌ propanol (s_4233) in the cytoplasm. 1-propyl alcohol transport, mitochondrial, no gene assigned. added for FA ester pathways (PR #190)
- methionol (s_4241) ⇌ methionol (s_4239) in the cytoplasm. methionol transport, mitochondrial, no gene assigned. added for FA ester pathways (PR #190)
- tyrosol (s_4247) ⇌ tyrosol (s_4245) in the cytoplasm. tyrosol transport, mitochondrial, no gene assigned. added for FA ester pathways (PR #190)
- ethyl propionate (s_4253) ⇌ ethyl propionate (s_4261) in the cytoplasm. ethyl propionate transport, mitochondrial, no gene assigned. added for FA ester pathways (PR #190)
- H+ (s_0794) + polyphosphate (s_4018) ⇌ H+ (s_0799) + polyphosphate (s_4291) in the cytoplasm. polyphosphate transport, c-m, no gene assigned. Volatile esters and polyphosphate curation (PR #337)
- 2-oxoadipic acid (s_0177) + 2-oxoglutarate (s_0180) ⇌ 2-oxoadipic acid (s_0176) + 2-oxoglutarate (s_0182) in the cytoplasm. 2-oxoadipate and 2-oxoglutarate transport, encoded by ODC2 [YOR222W] or ODC1 [YPL134C].
- 2-oxoglutarate (s_0180) + citrate (s_0524) ⇌ 2-oxoglutarate (s_0182) + citrate (s_0522) in the cytoplasm. AKG transporter, mitochonrial, encoded by YHM2 [YMR241W].
- (S)-malate (s_0066) + 2-oxoglutarate (s_0182) → (S)-malate (s_0068) + 2-oxoglutarate (s_0180) in the cytoplasm. oxoglutarate/malate exchange, encoded by ODC2 [YOR222W] or ODC1 [YPL134C].
- (S)-malate (s_0068) + citrate (s_0522) ⇌ (S)-malate (s_0066) + citrate (s_0524) in the cytoplasm. citrate transport, encoded by CTP1 [YBR291C].
- (S)-malate (s_0066) + phosphate (s_1326) → (S)-malate (s_0068) + phosphate (s_1322) in the cytoplasm. malate transport, encoded by DIC1 [YLR348C].
- citrate (s_0522) + phosphoenolpyruvate (s_1361) ⇌ citrate (s_0524) + phosphoenolpyruvate (s_1360) in the cytoplasm. citrate transport, encoded by CTP1 [YBR291C].
- citrate (s_0522) + isocitrate (s_0941) ⇌ citrate (s_0524) + isocitrate (s_0940) in the cytoplasm. citrate transport, encoded by CTP1 [YBR291C].

Subsystem: Transport [c, m]